Pathway: Biosynthesis of cofactors - Lentibacillus amyloliquefaciens
KEGG pathway lao01240
Organism: Lentibacillus amyloliquefaciens (Prokaryotes > Bacteria > Bacilli > Lentibacillus)
The steps and any description are KEGG's general ones. This genome's genes are matched to them by orthology.
Class: Pathway map

## Riboflavin biosynthesis, plants and bacteria, GTP => riboflavin/FMN/FAD (module M00125, complete in this genome)
1) GTP => 2,5-Diamino-6-(5-phospho-D-ribosylamino)pyrimidin-4(3H)-one. GTP + 4 H2O <=> Formate + 2,5-Diamino-6-(5-phospho-D-ribosylamino)pyrimidin-4(3H)-one + 2 Orthophosphate (R00425, EC 3.5.4.25). Catalysed by 3,4-dihydroxy 2-butanone 4-phosphate synthase / GTP cyclohydrolase II: AOX59_10550.
2) 2,5-Diamino-6-(5-phospho-D-ribosylamino)pyrimidin-4(3H)-one => 5-Amino-6-(5'-phosphoribosylamino)uracil. 2,5-Diamino-6-(5-phospho-D-ribosylamino)pyrimidin-4(3H)-one + H2O <=> 5-Amino-6-(5'-phosphoribosylamino)uracil + Ammonia (R03459, EC 3.5.4.26). Catalysed by diaminohydroxyphosphoribosylaminopyrimidine deaminase / 5-amino-6-(5-phosphoribosylamino)uracil reductase: AOX59_10560.
3) 5-Amino-6-(5'-phosphoribosylamino)uracil => 5-Amino-6-(5'-phospho-D-ribitylamino)uracil. 5-Amino-6-(5'-phospho-D-ribitylamino)uracil + NADP+ <=> 5-Amino-6-(5'-phosphoribosylamino)uracil + NADPH + H+ (R03458, EC 1.1.1.193). Catalysed by diaminohydroxyphosphoribosylaminopyrimidine deaminase / 5-amino-6-(5-phosphoribosylamino)uracil reductase: AOX59_10560.
4) 5-Amino-6-(5'-phospho-D-ribitylamino)uracil => 5-Amino-6-(1-D-ribitylamino)uracil. 5-Amino-6-(5'-phospho-D-ribitylamino)uracil + H2O <=> 5-Amino-6-(1-D-ribitylamino)uracil + Orthophosphate (R07280, EC 3.1.3.104). Catalysed by 5-amino-6-(5-phospho-D-ribitylamino)uracil phosphatase: AOX59_08600, AOX59_18145.
5) New starting compound: D-Ribulose 5-phosphate => L-3,4-Dihydroxybutan-2-one 4-phosphate. D-Ribulose 5-phosphate <=> L-3,4-Dihydroxybutan-2-one 4-phosphate + Formate (R07281, EC 4.1.99.12). Catalysed by 3,4-dihydroxy 2-butanone 4-phosphate synthase / GTP cyclohydrolase II: AOX59_10550.
6) 5-Amino-6-(1-D-ribitylamino)uracil + L-3,4-Dihydroxybutan-2-one 4-phosphate => 6,7-Dimethyl-8-(D-ribityl)lumazine. 5-Amino-6-(1-D-ribitylamino)uracil + L-3,4-Dihydroxybutan-2-one 4-phosphate <=> 6,7-Dimethyl-8-(D-ribityl)lumazine + 2 H2O + Orthophosphate (R04457, EC 2.5.1.78). Catalysed by 6,7-dimethyl-8-ribityllumazine synthase: ribH (AOX59_10545).
7) 6,7-Dimethyl-8-(D-ribityl)lumazine => Riboflavin. 2 6,7-Dimethyl-8-(D-ribityl)lumazine <=> Riboflavin + 5-Amino-6-(1-D-ribitylamino)uracil (R00066, EC 2.5.1.9). Catalysed by riboflavin synthase: AOX59_10555.
8) Riboflavin => FMN. ATP + Riboflavin <=> ADP + FMN (R00549, EC 2.7.1.26). Catalysed by riboflavin kinase / FMN adenylyltransferase: AOX59_01975.
9) FMN => FAD. ATP + FMN <=> Diphosphate + FAD (R00161, EC 2.7.7.2). Catalysed by riboflavin kinase / FMN adenylyltransferase: AOX59_01975.

## Heme biosynthesis, bacteria, glutamyl-tRNA => coproporphyrin III => heme (module M00926, complete in this genome)
1) L-Glutamyl-tRNA(Glu) => (S)-4-Amino-5-oxopentanoate. L-Glutamyl-tRNA(Glu) + NADPH + H+ <=> (S)-4-Amino-5-oxopentanoate + tRNA(Glu) + NADP+ (R04109, EC 1.2.1.70). Catalysed by glutamyl-tRNA reductase: AOX59_06135.
2) (S)-4-Amino-5-oxopentanoate => 5-Aminolevulinate. 5-Aminolevulinate <=> (S)-4-Amino-5-oxopentanoate (R02272, EC 5.4.3.8). Catalysed by glutamate-1-semialdehyde 2,1-aminomutase: AOX59_06110, AOX59_10280.
3) 5-Aminolevulinate => Porphobilinogen. 2 5-Aminolevulinate <=> Porphobilinogen + 2 H2O (R00036, EC 4.2.1.24). Catalysed by porphobilinogen synthase: AOX59_06115.
4) Porphobilinogen => Hydroxymethylbilane. 4 Porphobilinogen + H2O <=> Hydroxymethylbilane + 4 Ammonia (R00084, EC 2.5.1.61). Catalysed by hydroxymethylbilane synthase: AOX59_06125.
5) Hydroxymethylbilane => Uroporphyrinogen III. Hydroxymethylbilane <=> Uroporphyrinogen III + H2O (R03165, EC 4.2.1.75). Catalysed by uroporphyrinogen-III synthase: AOX59_06120, AOX59_10740.
6) Uroporphyrinogen III => Coproporphyrinogen III. Uroporphyrinogen III <=> Coproporphyrinogen III + 4 CO2 (R03197, EC 4.1.1.37). Catalysed by uroporphyrinogen decarboxylase: AOX59_08725.
7) Coproporphyrinogen III => Coproporphyrin III. Coproporphyrinogen III + 3 Oxygen <=> Coproporphyrin III + 3 Hydrogen peroxide (R04178, EC 1.3.3.15). Catalysed by protoporphyrinogen/coproporphyrinogen III oxidase: AOX59_08715.
8) Coproporphyrin III => Fe-coproporphyrin III. Fe-coproporphyrin III + 2 H+ <=> Coproporphyrin III + Fe2+ (R11329, EC 4.99.1.9). Catalysed by protoporphyrin/coproporphyrin ferrochelatase: AOX59_08720.
9) Fe-coproporphyrin III => Heme. Fe-coproporphyrin III + 2 Hydrogen peroxide <=> Heme + 2 CO2 + 4 H2O (R11522, EC 1.3.98.5). Catalysed by hydrogen peroxide-dependent heme synthase: AOX59_15485.

## Siroheme biosynthesis, glutamyl-tRNA => siroheme (module M00846, complete in this genome)
1) L-Glutamyl-tRNA(Glu) => (S)-4-Amino-5-oxopentanoate. Reaction R04109 (AOX59_06135), as in step 1 of module M00926.
2) (S)-4-Amino-5-oxopentanoate => 5-Aminolevulinate. Reaction R02272 (AOX59_06110, AOX59_10280), as in step 2 of module M00926.
3) 5-Aminolevulinate => Porphobilinogen. Reaction R00036 (AOX59_06115), as in step 3 of module M00926.
4) Porphobilinogen => Hydroxymethylbilane. Reaction R00084 (AOX59_06125), as in step 4 of module M00926.
5) Hydroxymethylbilane => Uroporphyrinogen III. Reaction R03165 (AOX59_06120, AOX59_10740), as in step 5 of module M00926.
6) Uroporphyrinogen III => Precorrin 2. 2 S-Adenosyl-L-methionine + Uroporphyrinogen III <=> 2 S-Adenosyl-L-homocysteine + Precorrin 2 (R03194, EC 2.1.1.107). Catalysed by uroporphyrin-III C-methyltransferase: AOX59_10755.
7) Precorrin 2 => Sirohydrochlorin. Precorrin 2 + NAD+ <=> Sirohydrochlorin + NADH + H+ (R03947, EC 1.3.1.76). Catalysed by precorrin-2 dehydrogenase: AOX59_10745.
8) Sirohydrochlorin => Siroheme. Siroheme + 2 H+ <=> Fe2+ + Sirohydrochlorin (R02864, EC 4.99.1.4). Catalysed by sirohydrochlorin ferrochelatase: AOX59_10750.

## Pyrimidine ribonucleotide biosynthesis, UMP => UDP/UTP,CDP/CTP (module M00052, complete in this genome)
1) UMP <=> UDP. ATP + UMP <=> ADP + UDP (R00158, EC 2.7.4.22). Catalysed by uridylate kinase: pyrH (AOX59_01905).
2) UDP <=> UTP. ATP + UDP <=> ADP + UTP (R00156, EC 2.7.4.6). Catalysed by nucleoside-diphosphate kinase: AOX59_04660.
3) UTP => CTP. ATP + UTP + Ammonia <=> ADP + Orthophosphate + CTP (R00571, EC 6.3.4.2). Catalysed by CTP synthase: AOX59_15585. Alternatively: ATP + UTP + L-Glutamine + H2O <=> ADP + Orthophosphate + CTP + L-Glutamate (R00573, EC 6.3.4.2). Catalysed by CTP synthase: AOX59_15585.
4) CTP <=> CDP. ATP + CDP <=> ADP + CTP (R00570, EC 2.7.4.6). Catalysed by nucleoside-diphosphate kinase: AOX59_04660.

## Coenzyme A biosynthesis, pantothenate => CoA (module M00120, complete in this genome)
1) Pantothenate => D-4'-Phosphopantothenate. ATP + Pantothenate <=> ADP + D-4'-Phosphopantothenate (R03018, EC 2.7.1.33). Catalysed by type II pantothenate kinase: AOX59_14200.
2) D-4'-Phosphopantothenate => (R)-4'-Phosphopantothenoyl-L-cysteine. CTP + D-4'-Phosphopantothenate + L-Cysteine <=> CMP + Diphosphate + (R)-4'-Phosphopantothenoyl-L-cysteine (R04231, EC 6.3.2.5). Catalysed by phosphopantothenoylcysteine decarboxylase / phosphopantothenate---cysteine ligase: AOX59_01660.
3) (R)-4'-Phosphopantothenoyl-L-cysteine => Pantetheine 4'-phosphate. (R)-4'-Phosphopantothenoyl-L-cysteine <=> Pantetheine 4'-phosphate + CO2 (R03269, EC 4.1.1.36). Catalysed by phosphopantothenoylcysteine decarboxylase / phosphopantothenate---cysteine ligase: AOX59_01660.
4) Pantetheine 4'-phosphate => Dephospho-CoA. ATP + Pantetheine 4'-phosphate <=> Diphosphate + Dephospho-CoA (R03035, EC 2.7.7.3). Catalysed by pantetheine-phosphate adenylyltransferase: coaD (AOX59_01390).
5) Dephospho-CoA => CoA. ATP + Dephospho-CoA <=> ADP + CoA (R00130, EC 2.7.1.24). Catalysed by dephospho-CoA kinase: AOX59_06750.

## Molybdenum cofactor biosynthesis, GTP => molybdenum cofactor (module M00880, complete in this genome)
1) GTP => (8S)-3',8-Cyclo-7,8-dihydroguanosine 5'-triphosphate. GTP + S-Adenosyl-L-methionine + Reduced acceptor <=> (8S)-3',8-Cyclo-7,8-dihydroguanosine 5'-triphosphate + 5'-Deoxyadenosine + L-Methionine + Acceptor (R09394, EC 4.1.99.22). Catalysed by GTP 3',8-cyclase: AOX59_01070.
2) (8S)-3',8-Cyclo-7,8-dihydroguanosine 5'-triphosphate => Precursor Z. (8S)-3',8-Cyclo-7,8-dihydroguanosine 5'-triphosphate + H2O <=> Precursor Z + Diphosphate (R11372, EC 4.6.1.17). Catalysed by cyclic pyranopterin monophosphate synthase: AOX59_11265.
3) Precursor Z => Molybdopterin. Precursor Z + 2 Thiocarboxy-[sulfur-carrier protein] <=> Molybdopterin + 2 Sulfur-carrier protein (R09395, EC 2.8.1.12). Catalysed by molybdopterin synthase catalytic subunit: AOX59_08580.
4) Molybdopterin => Adenylated molybdopterin. ATP + Molybdopterin <=> Diphosphate + Adenylated molybdopterin (R09726, EC 2.7.7.75). Catalysed by molybdopterin adenylyltransferase: AOX59_06910.
5) Adenylated molybdopterin => Molybdoenzyme molybdenum cofactor. Adenylated molybdopterin + Molybdate <=> Molybdoenzyme molybdenum cofactor + AMP + H2O (R09735, EC 2.10.1.1). Catalysed by molybdopterin molybdotransferase: AOX59_01065.

## Adenine ribonucleotide biosynthesis, IMP => ADP,ATP (module M00049, complete in this genome)
1) IMP => N6-(1,2-Dicarboxyethyl)-AMP. GTP + IMP + L-Aspartate <=> GDP + Orthophosphate + N6-(1,2-Dicarboxyethyl)-AMP (R01135, EC 6.3.4.4). Catalysed by adenylosuccinate synthase: AOX59_13875.
2) N6-(1,2-Dicarboxyethyl)-AMP => AMP. N6-(1,2-Dicarboxyethyl)-AMP <=> Fumarate + AMP (R01083, EC 4.3.2.2). Catalysed by adenylosuccinate lyase: AOX59_10900.
3) AMP => ADP. ATP + AMP <=> 2 ADP (R00127, EC 2.7.4.3). Catalysed by adenylate kinase: AOX59_12745.
4) ADP => ATP. ATP + NDP <=> ADP + Nucleoside triphosphate (R00331, EC 2.7.4.6). Catalysed by nucleoside-diphosphate kinase: AOX59_04660.

## C1-unit interconversion, prokaryotes (module M00140, complete in this genome)
1) Tetrahydrofolate => 5,10-Methylenetetrahydrofolate. 5,10-Methylenetetrahydrofolate + Glycine + H2O <=> Tetrahydrofolate + L-Serine (R00945, EC 2.1.2.1). Catalysed by glycine hydroxymethyltransferase: AOX59_15670.
2) 5,10-Methylenetetrahydrofolate <=> 5,10-Methenyltetrahydrofolate. 5,10-Methylenetetrahydrofolate + NADP+ <=> 5,10-Methenyltetrahydrofolate + NADPH (R01220, EC 1.5.1.5). Catalysed by methylenetetrahydrofolate dehydrogenase (NADP+) / methenyltetrahydrofolate cyclohydrolase: AOX59_05130.
3) 5,10-Methenyltetrahydrofolate <=> 10-Formyltetrahydrofolate. 5,10-Methenyltetrahydrofolate + H2O <=> 10-Formyltetrahydrofolate + H+ (R01655, EC 3.5.4.9). Catalysed by methylenetetrahydrofolate dehydrogenase (NADP+) / methenyltetrahydrofolate cyclohydrolase: AOX59_05130.
4) 10-Formyltetrahydrofolate => Tetrahydrofolate. Tetrahydrofolate + Formate + ATP <=> ADP + Orthophosphate + 10-Formyltetrahydrofolate (R00943, EC 6.3.4.3). Catalysed by formate--tetrahydrofolate ligase: AOX59_04460.

## Heme biosynthesis, plants and bacteria, glutamate => heme (module M00121, partly present)
1) L-Glutamate => L-Glutamyl-tRNA(Glu). tRNA(Glu) + L-Glutamate + ATP <=> L-Glutamyl-tRNA(Glu) + Diphosphate + AMP (R05578, EC 6.1.1.24). Catalysed by nondiscriminating glutamyl-tRNA synthetase: AOX59_12960.
2) L-Glutamyl-tRNA(Glu) => (S)-4-Amino-5-oxopentanoate. Reaction R04109 (AOX59_06135), as in step 1 of module M00926.
3) (S)-4-Amino-5-oxopentanoate => 5-Aminolevulinate. Reaction R02272 (AOX59_06110, AOX59_10280), as in step 2 of module M00926.
4) 5-Aminolevulinate => Porphobilinogen. Reaction R00036 (AOX59_06115), as in step 3 of module M00926.
5) Porphobilinogen => Hydroxymethylbilane. Reaction R00084 (AOX59_06125), as in step 4 of module M00926.
6) Hydroxymethylbilane => Uroporphyrinogen III. Reaction R03165 (AOX59_06120, AOX59_10740), as in step 5 of module M00926.
7) Uroporphyrinogen III => Coproporphyrinogen III. Reaction R03197 (AOX59_08725), as in step 6 of module M00926.
8) Coproporphyrinogen III => Protoporphyrinogen IX. Reaction R03220 or R06895. No gene is listed for this step.
9) Protoporphyrinogen IX => Protoporphyrin. Protoporphyrinogen IX + 3 Oxygen <=> Protoporphyrin + 3 Hydrogen peroxide (R03222, EC 1.3.3.4). Catalysed by protoporphyrinogen/coproporphyrinogen III oxidase: AOX59_08715.
10) Protoporphyrin => Heme. Protoporphyrin + Fe2+ <=> Heme + 2 H+ (R00310, EC 4.98.1.1). Catalysed by protoporphyrin/coproporphyrin ferrochelatase: AOX59_08720.

## Cobalamin biosynthesis, cobyrinate a,c-diamide => cobalamin (module M00122, partly present)
1) Cob(II)yrinate a,c diamide => Adenosyl cobyrinate a,c diamide. 2 ATP + 2 Cob(II)yrinate a,c diamide + [Reduced NADPH---hemoprotein reductase] <=> 2 Triphosphate + 2 Adenosyl cobyrinate a,c diamide + [Oxidized NADPH---hemoprotein reductase] (R12184, EC 2.5.1.17). Catalysed by cob(I)alamin adenosyltransferase: AOX59_07985, AOX59_10260.
2) Adenosyl cobyrinate a,c diamide => Adenosyl cobyrinate hexaamide. Adenosyl cobyrinate a,c diamide + 4 L-Glutamine + 4 ATP + 4 H2O <=> Adenosyl cobyrinate hexaamide + 4 L-Glutamate + 4 Orthophosphate + 4 ADP (R05225, EC 6.3.5.10). Catalysed by adenosylcobyric acid synthase: AOX59_08005.
3) Adenosyl cobyrinate hexaamide => Adenosyl cobinamide. ATP + Adenosyl cobyrinate hexaamide + (R)-1-Aminopropan-2-ol <=> ADP + Orthophosphate + Adenosyl cobinamide (R07302, EC 6.3.1.10). Catalysed by adenosylcobinamide-phosphate synthase: AOX59_08020.
4) Adenosyl cobinamide => Adenosyl cobinamide phosphate. Adenosyl cobinamide + ATP <=> Adenosyl cobinamide phosphate + ADP (R05221, EC 2.7.1.156). Catalysed by adenosylcobinamide kinase / adenosylcobinamide-phosphate guanylyltransferase: AOX59_07990, AOX59_08010. Alternatively: Adenosyl cobinamide + GTP <=> Adenosyl cobinamide phosphate + GDP (R06558, EC 2.7.1.156). Catalysed by adenosylcobinamide kinase / adenosylcobinamide-phosphate guanylyltransferase: AOX59_07990, AOX59_08010.
* Alternative to steps 3-4: Adenosyl cobyrinate hexaamide => Adenosyl cobinamide phosphate. Adenosyl cobyrinate hexaamide + D-1-Aminopropan-2-ol O-phosphate + ATP <=> Adenosyl cobinamide phosphate + ADP + Orthophosphate (R06529, EC 6.3.1.10). Catalysed by adenosylcobinamide-phosphate synthase: AOX59_08020.
5) Adenosyl cobinamide phosphate => Adenosine-GDP-cobinamide. Adenosyl cobinamide phosphate + GTP <=> Adenosine-GDP-cobinamide + Diphosphate (R05222, EC 2.7.7.62). Catalysed by adenosylcobinamide kinase / adenosylcobinamide-phosphate guanylyltransferase: AOX59_07990, AOX59_08010.
6) New starting compound: Dimethylbenzimidazole => N1-(5-Phospho-alpha-D-ribosyl)-5,6-dimethylbenzimidazole. Reaction R04148. No gene is listed for this step.
7) N1-(5-Phospho-alpha-D-ribosyl)-5,6-dimethylbenzimidazole => alpha-Ribazole. N1-(5-Phospho-alpha-D-ribosyl)-5,6-dimethylbenzimidazole + H2O <=> alpha-Ribazole + Orthophosphate (R04594, EC 3.1.3.73). Catalysed by alpha-ribazole phosphatase: AOX59_07995.
8) Adenosine-GDP-cobinamide + alpha-Ribazole => Cobamide coenzyme. Cobamide coenzyme + GMP <=> Adenosine-GDP-cobinamide + alpha-Ribazole (R05223, EC 2.7.8.26). Catalysed by adenosylcobinamide-GDP ribazoletransferase: AOX59_08000.

## Pimeloyl-ACP biosynthesis, BioC-BioH pathway, malonyl-ACP => pimeloyl-ACP (module M00572, partly present)
1) Malonyl-[acyl-carrier protein] => Malonyl-[acp] methyl ester. Reaction R09543. No gene is listed for this step.
2) Malonyl-[acp] methyl ester => 3-Ketoglutaryl-[acp] methyl ester. Malonyl-[acp] methyl ester + Malonyl-[acyl-carrier protein] <=> 3-Ketoglutaryl-[acp] methyl ester + CO2 + Acyl-carrier protein (R10115, EC 2.3.1.179). Catalysed by 3-oxoacyl-[acyl-carrier-protein] synthase II: AOX59_08495.
3) 3-Ketoglutaryl-[acp] methyl ester => 3-Hydroxyglutaryl-[acp] methyl ester. 3-Ketoglutaryl-[acp] methyl ester + NADPH + H+ <=> 3-Hydroxyglutaryl-[acp] methyl ester + NADP+ (R10116, EC 1.1.1.100). Catalysed by 3-oxoacyl-[acyl-carrier protein] reductase: AOX59_01760, AOX59_02515, fabG (AOX59_02545), AOX59_02655, AOX59_06900, AOX59_12005, AOX59_17310, AOX59_18535.
4) 3-Hydroxyglutaryl-[acp] methyl ester => Enoylglutaryl-[acp] methyl ester. 3-Hydroxyglutaryl-[acp] methyl ester <=> Enoylglutaryl-[acp] methyl ester + H2O (R10117, EC 4.2.1.59). Catalysed by 3-hydroxyacyl-[acyl-carrier-protein] dehydratase: AOX59_15815.
5) Enoylglutaryl-[acp] methyl ester => Glutaryl-[acp] methyl ester. Enoylglutaryl-[acp] methyl ester + NADPH + H+ <=> Glutaryl-[acp] methyl ester + NADP+ (R10118, EC 1.3.1.10). Catalysed by enoyl-[acyl-carrier protein] reductase I: AOX59_18075.
6) Glutaryl-[acp] methyl ester => 3-Ketopimeloyl-[acp] methyl ester. Glutaryl-[acp] methyl ester + Malonyl-[acyl-carrier protein] <=> 3-Ketopimeloyl-[acp] methyl ester + CO2 + Acyl-carrier protein (R10119, EC 2.3.1.179). Catalysed by 3-oxoacyl-[acyl-carrier-protein] synthase II: AOX59_08495.
7) 3-Ketopimeloyl-[acp] methyl ester => 3-Hydroxypimeloyl-[acp] methyl ester. 3-Ketopimeloyl-[acp] methyl ester + NADPH + H+ <=> 3-Hydroxypimeloyl-[acp] methyl ester + NADP+ (R10120, EC 1.1.1.100). Catalysed by 3-oxoacyl-[acyl-carrier protein] reductase: AOX59_01760, AOX59_02515, fabG, AOX59_02655, AOX59_06900, AOX59_12005, AOX59_17310, AOX59_18535.
8) 3-Hydroxypimeloyl-[acp] methyl ester => Enoylpimeloyl-[acp] methyl ester. 3-Hydroxypimeloyl-[acp] methyl ester <=> Enoylpimeloyl-[acp] methyl ester + H2O (R10121, EC 4.2.1.59). Catalysed by 3-hydroxyacyl-[acyl-carrier-protein] dehydratase: AOX59_15815.
9) Enoylpimeloyl-[acp] methyl ester => Pimeloyl-[acyl-carrier protein] methyl ester. Enoylpimeloyl-[acp] methyl ester + NADPH + H+ <=> Pimeloyl-[acyl-carrier protein] methyl ester + NADP+ (R10122, EC 1.3.1.10). Catalysed by enoyl-[acyl-carrier protein] reductase I: AOX59_18075.
10) Pimeloyl-[acyl-carrier protein] methyl ester => Pimeloyl-[acyl-carrier protein]. Reaction R09725. No gene is listed for this step.

## Thiamine biosynthesis, prokaryotes, AIR (+ DXP/glycine) => TMP/TPP (module M00895, partly present)
1) Sulfur-carrier protein => Adenylyl-[sulfur-carrier protein]. Sulfur-carrier protein + ATP <=> Adenylyl-[sulfur-carrier protein] + Diphosphate (R07459, EC 2.7.7.73). Catalysed by sulfur carrier protein ThiS adenylyltransferase: AOX59_02220.
2) Adenylyl-[sulfur-carrier protein] => Thiocarboxy-[sulfur-carrier protein]. [Enzyme]-S-sulfanylcysteine + Adenylyl-[sulfur-carrier protein] + Reduced acceptor <=> AMP + Thiocarboxy-[sulfur-carrier protein] + [Enzyme]-cysteine + Acceptor (R07461, EC 2.8.1.4). Catalysed by tRNA uracil 4-sulfurtransferase: AOX59_06950.
3) New starting compound: Glycine => Iminoglycine. Glycine + Oxygen <=> Iminoglycine + Hydrogen peroxide (R07463, EC 1.4.3.19). Catalysed by glycine oxidase: AOX59_02235.
4) 1-Deoxy-D-xylulose 5-phosphate + Iminoglycine + Thiocarboxy-[sulfur-carrier protein] => 2-[(2R,5Z)-2-Carboxy-4-methylthiazol-5(2H)-ylidene]ethyl phosphate. 1-Deoxy-D-xylulose 5-phosphate + Iminoglycine + Thiocarboxy-[sulfur-carrier protein] <=> 2-[(2R,5Z)-2-Carboxy-4-methylthiazol-5(2H)-ylidene]ethyl phosphate + Sulfur-carrier protein + 2 H2O (R10247, EC 2.8.1.10). Catalysed by thiazole synthase: AOX59_02225.
5) 2-[(2R,5Z)-2-Carboxy-4-methylthiazol-5(2H)-ylidene]ethyl phosphate <=> 2-(2-Carboxy-4-methylthiazol-5-yl)ethyl phosphate (R09977, EC 5.3.99.10). Catalysed by thiazole tautomerase (transcriptional regulator TenI): AOX59_02240.
6) New starting compound: Aminoimidazole ribotide => 4-Amino-2-methyl-5-(phosphooxymethyl)pyrimidine. Reaction R03472. No gene is listed for this step.
7) 4-Amino-2-methyl-5-(phosphooxymethyl)pyrimidine => 4-Amino-5-hydroxymethyl-2-methylpyrimidine diphosphate. ATP + 4-Amino-2-methyl-5-(phosphooxymethyl)pyrimidine <=> ADP + 4-Amino-5-hydroxymethyl-2-methylpyrimidine diphosphate (R04509, EC 2.7.4.7). Catalysed by hydroxymethylpyrimidine/phosphomethylpyrimidine kinase: AOX59_12205.
8) 4-Amino-5-hydroxymethyl-2-methylpyrimidine diphosphate + 2-(2-Carboxy-4-methylthiazol-5-yl)ethyl phosphate => Thiamin monophosphate. 4-Amino-5-hydroxymethyl-2-methylpyrimidine diphosphate + 2-(2-Carboxy-4-methylthiazol-5-yl)ethyl phosphate <=> Thiamin monophosphate + Diphosphate + CO2 (R10712, EC 2.5.1.3). Catalysed by thiamine-phosphate pyrophosphorylase: thiE (AOX59_12215).
9) Thiamin monophosphate => Thiamin diphosphate. ATP + Thiamin monophosphate <=> ADP + Thiamin diphosphate (R00617, EC 2.7.4.16). Catalysed by thiamine-monophosphate kinase: AOX59_11295.

## Menaquinone biosynthesis, chorismate (+ polyprenyl-PP) => menaquinol (module M00116, partly present)
1) Chorismate <=> Isochorismate (R01717, EC 5.4.4.2). Catalysed by menaquinone-specific isochorismate synthase: AOX59_00675.
2) Isochorismate => 2-Succinyl-5-enolpyruvyl-6-hydroxy-3-cyclohexene-1-carboxylate. Isochorismate + 2-Oxoglutarate <=> 2-Succinyl-5-enolpyruvyl-6-hydroxy-3-cyclohexene-1-carboxylate + CO2 (R08165, EC 2.2.1.9). Catalysed by 2-succinyl-5-enolpyruvyl-6-hydroxy-3-cyclohexene-1-carboxylate synthase: AOX59_00680.
3) 2-Succinyl-5-enolpyruvyl-6-hydroxy-3-cyclohexene-1-carboxylate => (1R,6R)-6-Hydroxy-2-succinylcyclohexa-2,4-diene-1-carboxylate. 2-Succinyl-5-enolpyruvyl-6-hydroxy-3-cyclohexene-1-carboxylate <=> (1R,6R)-6-Hydroxy-2-succinylcyclohexa-2,4-diene-1-carboxylate + Pyruvate (R08166, EC 4.2.99.20). Catalysed by 2-succinyl-6-hydroxy-2,4-cyclohexadiene-1-carboxylate synthase: AOX59_00685.
4) (1R,6R)-6-Hydroxy-2-succinylcyclohexa-2,4-diene-1-carboxylate => 2-Succinylbenzoate. 2-Succinylbenzoate + H2O <=> (1R,6R)-6-Hydroxy-2-succinylcyclohexa-2,4-diene-1-carboxylate (R04031, EC 4.2.1.113). Catalysed by o-succinylbenzoate synthase: AOX59_09920.
5) 2-Succinylbenzoate => 2-Succinylbenzoyl-CoA. Reaction R04030. No gene is listed for this step.
6) 2-Succinylbenzoyl-CoA => 1,4-Dihydroxy-2-naphthoyl-CoA. Reaction R07263. No gene is listed for this step.
7) 1,4-Dihydroxy-2-naphthoyl-CoA => 1,4-Dihydroxy-2-naphthoate. 1,4-Dihydroxy-2-naphthoyl-CoA + H2O <=> 1,4-Dihydroxy-2-naphthoate + CoA (R07262, EC 3.1.2.28). Catalysed by 1,4-dihydroxy-2-naphthoyl-CoA hydrolase: AOX59_00665.
8) 1,4-Dihydroxy-2-naphthoate + all-trans-Polyprenyl diphosphate => Demethylmenaquinol. all-trans-Polyprenyl diphosphate + 1,4-Dihydroxy-2-naphthoate <=> Demethylmenaquinol + Diphosphate + CO2 (R10757, EC 2.5.1.74). Catalysed by 1,4-dihydroxy-2-naphthoate polyprenyltransferase: AOX59_00670, AOX59_07565.
9) Demethylmenaquinol => Menaquinol. Demethylmenaquinol + S-Adenosyl-L-methionine <=> Menaquinol + S-Adenosyl-L-homocysteine (R09736, EC 2.1.1.163). Catalysed by demethylmenaquinone methyltransferase / 2-methoxy-6-polyprenyl-1,4-benzoquinol methylase: AOX59_04670.

## Tetrahydrofolate biosynthesis, mediated by ribA and trpF, GTP => THF (module M00840, partly present)
1) GTP => 2,5-Diamino-6-(5-phospho-D-ribosylamino)pyrimidin-4(3H)-one. Reaction R00425 (AOX59_10550), as in step 1 of module M00125.
2) 2,5-Diamino-6-(5-phospho-D-ribosylamino)pyrimidin-4(3H)-one => Dihydroneopterin phosphate. Reaction R11072. No gene is listed for this step.
3) Dihydroneopterin phosphate => 7,8-Dihydroneopterin. Reaction R04621. No gene is listed for this step.
4) 7,8-Dihydroneopterin => 6-(Hydroxymethyl)-7,8-dihydropterin. 7,8-Dihydroneopterin <=> Glycolaldehyde + 6-(Hydroxymethyl)-7,8-dihydropterin (R03504, EC 4.1.2.25). Catalysed by 7,8-dihydroneopterin aldolase/epimerase/oxygenase: AOX59_13095.
5) 6-(Hydroxymethyl)-7,8-dihydropterin => 6-Hydroxymethyl-7,8-dihydropterin diphosphate. ATP + 6-(Hydroxymethyl)-7,8-dihydropterin <=> AMP + 6-Hydroxymethyl-7,8-dihydropterin diphosphate (R03503, EC 2.7.6.3). Catalysed by 2-amino-4-hydroxy-6-hydroxymethyldihydropteridine diphosphokinase: AOX59_13090.
6) From the product of step 4: 6-(Hydroxymethyl)-7,8-dihydropterin => Dihydropteroate. 6-(Hydroxymethyl)-7,8-dihydropterin + 4-Aminobenzoate <=> Dihydropteroate + H2O (R03066, EC 2.5.1.15). Catalysed by dihydropteroate synthase: AOX59_13100.
7) From the product of step 5: 6-Hydroxymethyl-7,8-dihydropterin diphosphate => Dihydropteroate. 6-Hydroxymethyl-7,8-dihydropterin diphosphate + 4-Aminobenzoate <=> Diphosphate + Dihydropteroate (R03067, EC 2.5.1.15). Catalysed by dihydropteroate synthase: AOX59_13100.
8) Dihydropteroate => Dihydrofolate. ATP + Dihydropteroate + L-Glutamate <=> ADP + Orthophosphate + Dihydrofolate (R02237, EC 6.3.2.12, 6.3.2.17). Catalysed by dihydrofolate synthase / folylpolyglutamate synthase: AOX59_06070.
9) Dihydrofolate <=> Tetrahydrofolate. Tetrahydrofolate + NAD+ <=> Dihydrofolate + NADH + H+ (R00936, EC 1.5.1.3). Catalysed by dihydrofolate reductase: AOX59_04440. Alternatively: Tetrahydrofolate + NADP+ <=> Dihydrofolate + NADPH + H+ (R00939, EC 1.5.1.3). Catalysed by dihydrofolate reductase: AOX59_04440.

## De novo pyrimidine biosynthesis, glutamine (+ PRPP) => UMP (module M00051, partly present)
1) L-Glutamine => Carbamoyl phosphate. 2 ATP + L-Glutamine + HCO3- + H2O <=> 2 ADP + Orthophosphate + L-Glutamate + Carbamoyl phosphate (R00575, EC 6.3.5.5). Catalysed by carbamoyl-phosphate synthase large subunit: AOX59_00260, AOX59_01600; carbamoyl-phosphate synthase small subunit: AOX59_01595.
2) Carbamoyl phosphate => N-Carbamoyl-L-aspartate. Carbamoyl phosphate + L-Aspartate <=> Orthophosphate + N-Carbamoyl-L-aspartate (R01397, EC 2.1.3.2). Catalysed by aspartate carbamoyltransferase catalytic subunit: AOX59_01585.
3) N-Carbamoyl-L-aspartate => (S)-Dihydroorotate. (S)-Dihydroorotate + H2O <=> N-Carbamoyl-L-aspartate (R01993, EC 3.5.2.3). Catalysed by dihydroorotase: AOX59_01590.
4) (S)-Dihydroorotate => Orotate. (S)-Dihydroorotate + NAD+ <=> Orotate + H+ + NADH (R01869, EC 1.3.1.14). Catalysed by dihydroorotate dehydrogenase electron transfer subunit: AOX59_01605, AOX59_03425; dihydroorotate dehydrogenase (NAD+) catalytic subunit: AOX59_01610, AOX59_03430.
5) Orotate + 5-Phospho-alpha-D-ribose 1-diphosphate => Orotidine 5'-phosphate. Orotidine 5'-phosphate + Diphosphate <=> Orotate + 5-Phospho-alpha-D-ribose 1-diphosphate (R01870, EC 2.4.2.10). Catalysed by orotate phosphoribosyltransferase: AOX59_01620.
6) Orotidine 5'-phosphate => UMP. Orotidine 5'-phosphate <=> UMP + CO2 (R00965, EC 4.1.1.23). Catalysed by orotidine-5'-phosphate decarboxylase: AOX59_01615.

## NAD biosynthesis, tryptophan => quinolinate => NAD (module M00912, partly present)
1) L-Tryptophan => L-Formylkynurenine. L-Tryptophan + Oxygen <=> L-Formylkynurenine (R00678, EC 1.13.11.11). Catalysed by tryptophan 2,3-dioxygenase: AOX59_10515.
2) L-Formylkynurenine => L-Kynurenine. L-Formylkynurenine + H2O <=> Formate + L-Kynurenine (R01959, EC 3.5.1.9). Catalysed by arylformamidase: AOX59_10510.
3) L-Kynurenine => 3-Hydroxy-L-kynurenine. Reaction R01960. No gene is listed for this step.
4) 3-Hydroxy-L-kynurenine => 3-Hydroxyanthranilate. 3-Hydroxy-L-kynurenine + H2O <=> 3-Hydroxyanthranilate + L-Alanine (R02668, EC 3.7.1.3). Catalysed by kynureninase: AOX59_10505.
5) 3-Hydroxyanthranilate => 2-Amino-3-carboxymuconate semialdehyde. Reaction R02665. No gene is listed for this step.
6) 2-Amino-3-carboxymuconate semialdehyde => Quinolinate. Quinolinate + H2O <=> 2-Amino-3-carboxymuconate semialdehyde (R04293). Non-enzymatic.
7) Quinolinate => Nicotinate D-ribonucleotide. Reaction R03348. No gene is listed for this step.
8) Nicotinate D-ribonucleotide => Deamino-NAD+. ATP + Nicotinate D-ribonucleotide <=> Diphosphate + Deamino-NAD+ (R03005, EC 2.7.7.18). Catalysed by nicotinate-nucleotide adenylyltransferase: AOX59_05720.
9) Deamino-NAD+ => NAD+. ATP + Deamino-NAD+ + Ammonia <=> AMP + Diphosphate + NAD+ (R00189, EC 6.3.1.5). Catalysed by NAD+ synthase: AOX59_05985.

## Pantothenate biosynthesis, valine/L-aspartate => pantothenate (module M00119, partly present)
1) L-Valine <=> 3-Methyl-2-oxobutanoic acid. L-Valine + 2-Oxoglutarate <=> 3-Methyl-2-oxobutanoic acid + L-Glutamate (R01214, EC 2.6.1.42). Catalysed by branched-chain amino acid aminotransferase: AOX59_17580.
2) 3-Methyl-2-oxobutanoic acid => 2-Dehydropantoate. Reaction R01226. No gene is listed for this step.
3) 2-Dehydropantoate => (R)-Pantoate. (R)-Pantoate + NADP+ <=> 2-Dehydropantoate + NADPH + H+ (R02472, EC 1.1.1.169). Catalysed by 2-dehydropantoate 2-reductase: AOX59_06685.
4) New starting compound: L-Aspartate => beta-Alanine. L-Aspartate <=> beta-Alanine + CO2 (R00489, EC 4.1.1.11). Catalysed by aspartate 1-decarboxylase: AOX59_16020.
5) (R)-Pantoate + beta-Alanine => Pantothenate. Reaction R02473. No gene is listed for this step.

## Further reactions
* 2-Methoxy-6-all-trans-polyprenyl-1,4-benzoquinol => 5-Methoxy-2-methyl-3-(all-trans-polyprenyl)benzene-1,4-diol. S-Adenosyl-L-methionine + 2-Methoxy-6-all-trans-polyprenyl-1,4-benzoquinol <=> S-Adenosyl-L-homocysteine + 5-Methoxy-2-methyl-3-(all-trans-polyprenyl)benzene-1,4-diol (R09737, EC 2.1.1.201). Catalysed by demethylmenaquinone methyltransferase / 2-methoxy-6-polyprenyl-1,4-benzoquinol methylase: AOX59_04670.
* D-Fructose 6-phosphate => D-Mannose 6-phosphate. D-Mannose 6-phosphate <=> D-Fructose 6-phosphate (R00772, EC 5.3.1.8). Catalysed by mannose-6-phosphate isomerase: AOX59_17025.
* D-Glucose 1-phosphate => UDP-glucose. UTP + D-Glucose 1-phosphate <=> Diphosphate + UDP-glucose (R00289, EC 2.7.7.9). Catalysed by UTP--glucose-1-phosphate uridylyltransferase: AOX59_15895, AOX59_15925.
* UDP-glucose => UDP-glucuronate. UDP-glucose + H2O + 2 NAD+ <=> UDP-glucuronate + 2 NADH + 2 H+ (R00286, EC 1.1.1.22). Catalysed by UDPglucose 6-dehydrogenase: AOX59_15930.
* Pyridoxine phosphate => Pyridoxal phosphate. Pyridoxine phosphate + Oxygen <=> Hydrogen peroxide + Pyridoxal phosphate (R00278, EC 1.4.3.5). Catalysed by pyridoxamine 5'-phosphate oxidase: AOX59_06600.
* Thiamine => Thiamin diphosphate. ATP + Thiamine <=> AMP + Thiamin diphosphate (R00619, EC 2.7.6.2). Catalysed by thiamine pyrophosphokinase: AOX59_01700.
* 3-Aminopropanal => beta-Alanine. 3-Aminopropanal + NAD+ + H2O <=> beta-Alanine + NADH + H+ (R00904, EC 1.2.1.3). Catalysed by aldehyde dehydrogenase (NAD+): AOX59_02510, AOX59_02530, AOX59_05005, AOX59_13580, AOX59_17315.
* Dihydrolipoylprotein => Enzyme N6-(dihydrolipoyl)lysine. Dihydrolipoylprotein + Lipoyl-carrier protein E2 <=> Glycine cleavage system H + Enzyme N6-(dihydrolipoyl)lysine (R12432, EC 2.3.1.204). Catalysed by lipoyl-[GcvH]:protein N-lipoyltransferase: AOX59_15505.
* D-Ribose 5-phosphate + D-Glyceraldehyde 3-phosphate + L-Glutamine => Pyridoxal phosphate. D-Ribose 5-phosphate + D-Glyceraldehyde 3-phosphate + L-Glutamine <=> Pyridoxal phosphate + L-Glutamate + 3 H2O + Orthophosphate (R10089, EC 4.3.3.6). Catalysed by pyridoxal 5'-phosphate synthase pdxS subunit: AOX59_13670; pyridoxal 5'-phosphate synthase pdxT subunit: AOX59_13665.
* Phylloquinone => Phylloquinol. Phylloquinone + NADH + H+ <=> Phylloquinol + NAD+ (R03816, EC 1.6.5.2). Catalysed by NAD(P)H dehydrogenase (quinone): AOX59_14525.
* Heme => Heme O. Heme + H2O + trans,trans-Farnesyl diphosphate <=> Heme O + Diphosphate (R07411, EC 2.5.1.141). Catalysed by heme o synthase: AOX59_01310, AOX59_10705.
* Heme O => Heme A. Heme O + H2O + 2 Acceptor <=> Heme A + 2 Reduced acceptor (R07412, EC 1.17.99.9). Catalysed by heme a synthase: AOX59_01305.
* GTP => 7,8-Dihydroneopterin 3'-triphosphate. GTP + H2O <=> 7,8-Dihydroneopterin 3'-triphosphate + Formate (R00424, EC 3.5.4.16). Catalysed by GTP cyclohydrolase IB: AOX59_04235.
* 4-Methyl-5-(2-phosphooxyethyl)thiazole + 4-Amino-5-hydroxymethyl-2-methylpyrimidine diphosphate => Thiamin monophosphate. 4-Amino-5-hydroxymethyl-2-methylpyrimidine diphosphate + 4-Methyl-5-(2-phosphooxyethyl)thiazole <=> Diphosphate + Thiamin monophosphate (R03223, EC 2.5.1.3). Catalysed by thiamine-phosphate pyrophosphorylase: thiE.
* Menaquinone => Menaquinol. Menaquinone + H+ + NADH <=> Menaquinol + NAD+ (R02964, EC 1.6.5.2). Catalysed by NAD(P)H dehydrogenase (quinone): AOX59_14525.
* NAD+ => NADP+. ATP + NAD+ <=> ADP + NADP+ (R00104, EC 2.7.1.23). Catalysed by NAD+ kinase: ppnK (AOX59_06940), ppnK (AOX59_08400).
* Dihydrofolate <=> Folate. Dihydrofolate + NAD+ <=> Folate + NADH + H+ (R02235, EC 1.5.1.3). Catalysed by dihydrofolate reductase: AOX59_04440.
* Folate => Tetrahydrofolate. Tetrahydrofolate + 2 NAD+ <=> Folate + 2 NADH + 2 H+ (R00937, EC 1.5.1.3). Catalysed by dihydrofolate reductase: AOX59_04440.
* Tetrahydrofolate <=> THF-L-glutamate. ATP + Tetrahydrofolate + L-Glutamate <=> ADP + Orthophosphate + THF-L-glutamate (R00942, EC 6.3.2.17). Catalysed by dihydrofolate synthase / folylpolyglutamate synthase: AOX59_06070.
* Folate => Tetrahydrofolate. Tetrahydrofolate + 2 NADP+ <=> Folate + 2 NADPH + 2 H+ (R00940, EC 1.5.1.3). Catalysed by dihydrofolate reductase: AOX59_04440.
* Dihydrofolate <=> Folate. Dihydrofolate + NADP+ <=> Folate + NADPH + H+ (R02236, EC 1.5.1.3). Catalysed by dihydrofolate reductase: AOX59_04440.
* Thiamine => 5-(2-Hydroxyethyl)-4-methylthiazole + 4-Amino-5-hydroxymethyl-2-methylpyrimidine. Thiamine + H2O <=> 4-Amino-5-hydroxymethyl-2-methylpyrimidine + 5-(2-Hydroxyethyl)-4-methylthiazole + H+ (R02133, EC 3.5.99.2). Catalysed by thiaminase (transcriptional activator TenA): AOX59_16905.
* 4-Amino-5-hydroxymethyl-2-methylpyrimidine => 4-Amino-2-methyl-5-(phosphooxymethyl)pyrimidine. ATP + 4-Amino-5-hydroxymethyl-2-methylpyrimidine <=> ADP + 4-Amino-2-methyl-5-(phosphooxymethyl)pyrimidine (R03471, EC 2.7.1.49). Catalysed by hydroxymethylpyrimidine/phosphomethylpyrimidine kinase: AOX59_12205.
* 5-(2-Hydroxyethyl)-4-methylthiazole => 4-Methyl-5-(2-phosphooxyethyl)thiazole. ATP + 5-(2-Hydroxyethyl)-4-methylthiazole <=> ADP + 4-Methyl-5-(2-phosphooxyethyl)thiazole (R04448, EC 2.7.1.50). Catalysed by hydroxyethylthiazole kinase: AOX59_12210.
* Enzyme N6-(dihydrolipoyl)lysine <=> Enzyme N6-(lipoyl)lysine. Enzyme N6-(dihydrolipoyl)lysine + NAD+ <=> Enzyme N6-(lipoyl)lysine + NADH + H+ (R07618, EC 1.8.1.4). Catalysed by dihydrolipoyl dehydrogenase: AOX59_01230, AOX59_05060, AOX59_16275.
* L-Methionine => S-Adenosyl-L-methionine. Orthophosphate + Diphosphate + S-Adenosyl-L-methionine <=> ATP + L-Methionine + H2O (R00177, EC 2.5.1.6). Catalysed by S-adenosylmethionine synthetase: AOX59_07315.
* Nicotinate => Nicotinate D-ribonucleotide. Nicotinate D-ribonucleotide + Diphosphate + ADP + Orthophosphate <=> Nicotinate + 5-Phospho-alpha-D-ribose 1-diphosphate + ATP + H2O + H+ (R01724, EC 6.3.4.21). Catalysed by nicotinate phosphoribosyltransferase: AOX59_18365.
* Cob(I)alamin => Cobamide coenzyme. ATP + Cob(I)alamin <=> Triphosphate + Cobamide coenzyme (R01492, EC 2.5.1.17). Catalysed by cob(I)alamin adenosyltransferase: AOX59_07985, AOX59_10260.
* L-Cysteine => [Enzyme]-S-sulfanylcysteine. [Enzyme]-cysteine + L-Cysteine <=> [Enzyme]-S-sulfanylcysteine + L-Alanine (R07460, EC 2.8.1.7). Catalysed by cysteine desulfurase: AOX59_05860, AOX59_06955.
* Octanoic acid => [Lipoyl-carrier protein E2]-N6-octanoyl-L-lysine. ATP + Octanoic acid + Lipoyl-carrier protein E2 <=> [Lipoyl-carrier protein E2]-N6-octanoyl-L-lysine + AMP + Diphosphate (R12429, EC 6.3.1.20). Catalysed by lipoate---protein ligase: AOX59_08700, AOX59_12450.
* 7,8-Dihydrobiopterin => Tetrahydrobiopterin. Tetrahydrobiopterin + NADP+ <=> 7,8-Dihydrobiopterin + NADPH + H+ (R11765, EC 1.5.1.3). Catalysed by dihydrofolate reductase: AOX59_04440.
* THF-polyglutamate <=> THF-polyglutamate. ATP + THF-polyglutamate(n) + L-Glutamate <=> ADP + Orthophosphate + THF-polyglutamate(n+1) (R04241, EC 6.3.2.17). Catalysed by dihydrofolate synthase / folylpolyglutamate synthase: AOX59_06070.

## Modules complete in this genome
* Riboflavin biosynthesis, plants and bacteria, GTP => riboflavin/FMN/FAD (M00125)
* Adenine ribonucleotide biosynthesis, IMP => ADP,ATP (M00049)
* Pyrimidine ribonucleotide biosynthesis, UMP => UDP/UTP,CDP/CTP (M00052)
* C1-unit interconversion, prokaryotes (M00140)
* Coenzyme A biosynthesis, pantothenate => CoA (M00120)
* Siroheme biosynthesis, glutamyl-tRNA => siroheme (M00846)
* Molybdenum cofactor biosynthesis, GTP => molybdenum cofactor (M00880)
* Heme biosynthesis, bacteria, glutamyl-tRNA => coproporphyrin III => heme (M00926)
* Pyridoxal phosphate biosynthesis, R5P + glyceraldehyde-3P + glutamine => pyridoxal-P (M00916)
